Cardiolipin Biosynthesis CL(16:1(9Z)/18:2(9Z,12Z)/18:0/18:0) (SMP0210261)

Organism: Homo sapiens
Category: Metabolite Pathway / Metabolic

Reactions among these elements
1. Dihydroxyacetone phosphate + NADH => Glycerol 3-phosphate + NAD; catalyst: Glycerol-3-phosphate dehydrogenase [NAD(+)], cytoplasmic (GPD1)
2. LysoPA(16:1(9Z)/0:0) + Linoleoyl-CoA => PA(16:1(9Z)/18:2(9Z,12Z)) + Coenzyme A; catalyst: 1-Acyl-sn-glycerol-3-phosphate acyltransferase epsilon (AGPAT5)
3. Cytidine triphosphate + PA(16:1(9Z)/18:2(9Z,12Z)) => Pyrophosphate + CDP-DG(16:1(9Z)/18:2(9Z,12Z)); catalyst: Phosphatidate cytidylyltransferase 2 (CDS2)
4. CDP-DG(16:1(9Z)/18:2(9Z,12Z)) + Glycerol 3-phosphate => PGP(16:1(9Z)/18:2(9Z,12Z)) + Cytidine monophosphate; catalyst: CDP-diacylglycerol--glycerol-3-phosphate 3-phosphatidyltransferase, mitochondrial (PGS1)

Proteins
Glycerol-3-phosphate dehydrogenase [NAD(+)], cytoplasmic (GPD1, P21695); 1-Acyl-sn-glycerol-3-phosphate acyltransferase epsilon (AGPAT5, Q9NUQ2); Phosphatidate cytidylyltransferase 2 (CDS2, O95674); CDP-diacylglycerol--glycerol-3-phosphate 3-phosphatidyltransferase, mitochondrial (PGS1, Q32NB8); Phosphatidylglycerophosphatase and protein-tyrosine phosphatase 1 (PTPMT1, Q8WUK0); Cardiolipin synthase (CRLS1, Q9UJA2)

Metabolites
CDP-DG(16:1(9Z)/18:2(9Z,12Z)); CDP-DG(18:0/18:0); Cytidine monophosphate; Cytidine triphosphate; Dihydroxyacetone phosphate; Glycerol 3-phosphate; Linoleoyl-CoA; LysoPA(16:1(9Z)/0:0); NAD; NADH; PA(16:1(9Z)/18:2(9Z,12Z)); PG(16:0/16:0); PGP(16:1(9Z)/18:2(9Z,12Z))

Description
Cardiolipin (CL) is an important component of the inner mitochondrial membrane where it constitutes about 20% of the total lipid composition. It is essential for the optimal function of numerous enzymes that are involved in mitochondrial energy metabolism (Wikipedia). Cardiolipin biosynthesis occurs mainly in the mitochondria, but there also exists an alternative synthesis route for CDP-diacylglycerol that takes place in the endoplasmic reticulum. This second route may supplement this pathway. All membrane-localized enzymes are coloured dark green in the image. First, dihydroxyacetone phosphate (or glycerone phosphate) from glycolysis is used by the cytosolic enzyme glycerol-3-phosphate dehydrogenase [NAD(+)] to synthesize sn-glycerol 3-phosphate. Second, the mitochondrial outer membrane enzyme glycerol-3-phosphate acyltransferase esterifies an acyl-group to the sn-1 position of sn-glycerol 3-phosphate to form 1-acyl-sn-glycerol 3-phosphate (lysophosphatidic acid or LPA). Third, the enzyme 1-acyl-sn-glycerol-3-phosphate acyltransferase converts LPA into phosphatidic acid (PA or 1,2-diacyl-sn-glycerol 3-phosphate) by esterifying an acyl-group to the sn-2 position of the glycerol backbone. PA is then transferred to the inner mitochondrial membrane to continue cardiolipin synthesis. Fourth, magnesium-dependent phosphatidate cytidylyltransferase catalyzes the conversion of PA into CDP-diacylglycerol. Fifth, CDP-diacylglycerol--glycerol-3-phosphate 3-phosphatidyltransferase synthesizes phosphatidylglycerophosphate (PGP). Sixth, phosphatidylglycerophosphatase and protein-tyrosine phosphatase dephosphorylates PGP to form phosphatidylglycerol (PG). Last, cardiolipin synthase catalyzes the synthesis of cardiolipin by transferring a phosphatidyl group from a second CDP-diacylglycerol to PG. It requires a divalent metal cation cofactor.

References
PMID 16678169, PMID 21173190, PMID 22409430, PMID 16460752, PMID 24549054, PMID 7772607, PMID 14702039, PMID 17974005